pyrimidine deoxyribonucleotides de novo biosynthesis III in Brevibacterium linens
Subsystem of Brevibacterium_linens_Metacyc (JunGeng/Microbiota-D3), a genome-scale metabolic model of Brevibacterium linens. It holds 6 reactions and 4 genes.

1. dUDP kinase (DUDPKIN-RXN), EC 2.7.4.6
   ATP + dUDP => ADP + dUTP  (system)
   Genes: WP_039210750.1

2. dUTP diphosphatase;dUTP pyrophosphohydrolase;deoxyuridine 5'-triphosphate nucleotidohydrolase;deoxyuridine triphosphatase (DUTP-PYROP-RXN), EC 3.6.1.23, 3.6.1.9
   dUTP + H2O => dUMP + diphosphate + H+  (system)
   Genes: WP_156483878.1

3. flavin-dependent thymidylate synthase (RXN-8850), EC 2.1.1.148
   dUMP + (-)CH2H4folate + NADPH + H+ => NADP+ + H4PteGlun + dTMP  (system)
   Genes: WP_039211033.1

4. thymidylate kinase;dTMP kinase (DTMPKI-RXN), EC 2.7.4.12, 2.7.4.13, 2.7.4.9
   ATP + dTMP => ADP + dTDP  (system)
   Genes: WP_082819542.1

5. dTDP kinase (DTDPKIN-RXN), EC 2.7.4.6
   ATP + dTDP => ADP + dTTP  (system)
   Genes: WP_039210750.1

6. dCDP kinase (DCDPKIN-RXN), EC 2.7.4.6
   ATP + dCDP => ADP + dCTP  (system)
   Genes: WP_039210750.1